EMBL GEMs Staphylococcus warneri SG1: Fatty Acid Metabolism
Organism: Staphylococcus warneri SG1
4 reactions.
The model file names no subsystems; reactions are grouped by the subsystem or pathway that their identifiers have in BiGG, VMH, KEGG or MetaCyc, so a group may be only a fragment of its pathway.

- ATP + 7 CoA + 6 FAD + 6 H2O + 6 NAD+ + Tetradecanoate (n-C14:0) → 7 Acetyl-CoA + AMP + 6 FADH2 + 6 H+ + 6 NADH + Diphosphate in the cytosol. Fatty acid oxidation (tetradecanoate), no gene assigned.
- ATP + 9 CoA + 7 FAD + 8 H2O + 8 NAD+ + Octadecenoate (n-C18:1) → 9 Acetyl-CoA + AMP + 7 FADH2 + 8 H+ + 8 NADH + Diphosphate in the cytosol. FAO10, no gene assigned.
- ATP + 8 CoA + 6 FAD + 7 H2O + Hexadecenoate (n-C16:1) + 7 NAD+ → 8 Acetyl-CoA + AMP + 6 FADH2 + 7 H+ + 7 NADH + Diphosphate in the cytosol. FAO11, no gene assigned.
- ATP + 9 CoA + 8 FAD + 8 H2O + 8 NAD+ + Octadecanoate (n-C18:0) → 9 Acetyl-CoA + AMP + 8 FADH2 + 8 H+ + 8 NADH + Diphosphate in the cytosol. Fatty acid oxidation (octadecanoate), no gene assigned.